# Carbon metabolism - Methylorubrum extorquens CM4
KEGG pathway mch01200
Organism: Methylorubrum extorquens CM4 (Prokaryotes > Bacteria > Alphaproteobacteria > Methylorubrum)
Projected from a reference pathway through KEGG orthologs, so not all of it need apply to this organism.
Class: Pathway map

Carbon metabolism is the most basic aspect of life. This map presents an overall view of central carbon metabolism, where the number of carbons is shown for each compound denoted by a circle, excluding a cofactor (CoA, CoM, THF, or THMPT) that is replaced by an asterisk. The map contains carbon utilization pathways of glycolysis (map00010), pentose phosphate pathway (map00030), and citrate cycle (map00020), and six known carbon fixation pathways (map00710 and map00720) as well as some pathways of methane metabolism (map00680). The six carbon fixation pathways are: (1) reductive pentose phosphate cycle (Calvin cycle) in plants and cyanobacteria that perform oxygenic photosynthesis, (2) reductive citrate cycle in photosynthetic green sulfur bacteria and some chemolithoautotrophs, (3) 3-hydroxypropionate bi-cycle in photosynthetic green nonsulfur bacteria, two variants of 4-hydroxybutyrate pathways in Crenarchaeota called (4) hydroxypropionate-hydroxybutyrate cycle and (5) dicarboxylate-hydroxybutyrate cycle, and (6) reductive acetyl-CoA pathway in methanogenic bacteria.

## Pentose phosphate pathway (Pentose phosphate cycle) (module M00004, complete in this genome)
(1) beta-D-Glucose 6-phosphate => D-Glucono-1,5-lactone 6-phosphate. beta-D-Glucose 6-phosphate + NADP+ <=> D-Glucono-1,5-lactone 6-phosphate + NADPH + H+ (R02736, EC 1.1.1.363, 1.1.1.49). Catalysed by glucose-6-phosphate 1-dehydrogenase: Mchl_0480, Mchl_1794, Mchl_2746. Alternatively: beta-D-Glucose 6-phosphate + NAD+ <=> D-Glucono-1,5-lactone 6-phosphate + NADH + H+ (R10907, EC 1.1.1.363). Catalysed by glucose-6-phosphate 1-dehydrogenase: Mchl_0480, Mchl_1794, Mchl_2746.
(2) D-Glucono-1,5-lactone 6-phosphate => 6-Phospho-D-gluconate. D-Glucono-1,5-lactone 6-phosphate + H2O <=> 6-Phospho-D-gluconate (R02035, EC 3.1.1.31). Catalysed by 6-phosphogluconolactonase: Mchl_5294.
(3) 6-Phospho-D-gluconate => D-Ribulose 5-phosphate. 6-Phospho-D-gluconate + NADP+ <=> D-Ribulose 5-phosphate + CO2 + NADPH + H+ (R01528, EC 1.1.1.44). Catalysed by 6-phosphogluconate dehydrogenase: Mchl_5293. Alternatively: 6-Phospho-D-gluconate + NAD+ <=> D-Ribulose 5-phosphate + CO2 + NADH + H+ (R10221, EC 1.1.1.343). Catalysed by 6-phosphogluconate dehydrogenase: Mchl_5293.
(4) D-Ribulose 5-phosphate <=> D-Xylulose 5-phosphate (R01529, EC 5.1.3.1). Catalysed by ribulose-phosphate 3-epimerase: Mchl_0954.
(5) From the product of step 3: D-Ribulose 5-phosphate <=> D-Ribose 5-phosphate. D-Ribose 5-phosphate <=> D-Ribulose 5-phosphate (R01056, EC 5.3.1.6). Catalysed by ribose 5-phosphate isomerase A: Mchl_2573.
(6) D-Ribose 5-phosphate + D-Xylulose 5-phosphate <=> Sedoheptulose 7-phosphate + D-Glyceraldehyde 3-phosphate. Sedoheptulose 7-phosphate + D-Glyceraldehyde 3-phosphate <=> D-Ribose 5-phosphate + D-Xylulose 5-phosphate (R01641, EC 2.2.1.1). Catalysed by transketolase: Mchl_2366, Mchl_2367, Mchl_4964.
(7) Sedoheptulose 7-phosphate + D-Glyceraldehyde 3-phosphate <=> D-Erythrose 4-phosphate + D-Fructose 6-phosphate (R08575, EC 2.2.1.2). Catalysed by transaldolase / glucose-6-phosphate isomerase: Mchl_4965.
(8) D-Erythrose 4-phosphate + D-Xylulose 5-phosphate <=> D-Fructose 6-phosphate + D-Glyceraldehyde 3-phosphate. D-Fructose 6-phosphate + D-Glyceraldehyde 3-phosphate <=> D-Erythrose 4-phosphate + D-Xylulose 5-phosphate (R01067, EC 2.2.1.1). Catalysed by transketolase: Mchl_2366, Mchl_2367, Mchl_4964.
(9) D-Fructose 6-phosphate <=> alpha-D-Glucose 6-phosphate. alpha-D-Glucose 6-phosphate <=> D-Fructose 6-phosphate (R13199, EC 5.3.1.9). Catalysed by transaldolase / glucose-6-phosphate isomerase: Mchl_4965.
(10) alpha-D-Glucose 6-phosphate <=> beta-D-Glucose 6-phosphate (R02739, EC 5.3.1.9). Catalysed by transaldolase / glucose-6-phosphate isomerase: Mchl_4965.

## Formaldehyde assimilation, serine pathway (module M00346, complete in this genome)
(1) Glycine => L-Serine. 5,10-Methylenetetrahydrofolate + Glycine + H2O <=> Tetrahydrofolate + L-Serine (R00945, EC 2.1.2.1). Catalysed by glycine hydroxymethyltransferase: Mchl_3495.
(2) L-Serine => Hydroxypyruvate. L-Serine + Glyoxylate <=> Hydroxypyruvate + Glycine (R00588, EC 2.6.1.45). Catalysed by alanine-glyoxylate transaminase / serine-glyoxylate transaminase / serine-pyruvate transaminase: Mchl_2131, Mchl_4570.
(3) Hydroxypyruvate => D-Glycerate. D-Glycerate + NAD+ <=> Hydroxypyruvate + NADH + H+ (R01388, EC 1.1.1.29). Catalysed by glycerate dehydrogenase: Mchl_2132.
(4) D-Glycerate => 2-Phospho-D-glycerate. D-Glycerate + ATP <=> 2-Phospho-D-glycerate + ADP (R08572, EC 2.7.1.165). Catalysed by glycerate 2-kinase: Mchl_1042, Mchl_2974, Mchl_5683.
(5) 2-Phospho-D-glycerate <=> Phosphoenolpyruvate. 2-Phospho-D-glycerate <=> Phosphoenolpyruvate + H2O (R00658, EC 4.2.1.11). Catalysed by enolase 1/2/3: Mchl_3012.
(6) Phosphoenolpyruvate => Oxaloacetate. Orthophosphate + Oxaloacetate <=> H2O + Phosphoenolpyruvate + CO2 (R00345, EC 4.1.1.31). Catalysed by phosphoenolpyruvate carboxylase: Mchl_2137, Mchl_4993.
(7) Oxaloacetate <=> (S)-Malate. (S)-Malate + NAD+ <=> Oxaloacetate + NADH + H+ (R00342, EC 1.1.1.37). Catalysed by malate dehydrogenase: Mchl_1925.
(8) (S)-Malate => L-Malyl-CoA. ATP + (S)-Malate + CoA <=> ADP + Orthophosphate + L-Malyl-CoA (R01256, EC 6.2.1.9). Catalysed by malate-CoA ligase subunit alpha: Mchl_2136; malate-CoA ligase subunit beta: Mchl_2135.
(9) L-Malyl-CoA <=> Glyoxylate. L-Malyl-CoA <=> Acetyl-CoA + Glyoxylate (R00473, EC 4.1.3.24). Catalysed by malyl-CoA/(S)-citramalyl-CoA lyase: Mchl_2138, Mchl_4285.
(10) Glyoxylate => Glycine. Reaction R00588 (Mchl_2131, Mchl_4570), as in step 2 of module M00346.

## Citrate cycle (TCA cycle, Krebs cycle) (module M00009, complete in this genome)
(1) Acetyl-CoA + Oxaloacetate <=> Citrate. Citrate + CoA <=> Acetyl-CoA + H2O + Oxaloacetate (R00351, EC 2.3.3.1). Catalysed by citrate synthase: Mchl_5145.
(2) Citrate => Isocitrate. Citrate <=> cis-Aconitate + H2O (R01325, EC 4.2.1.3). Catalysed by aconitate hydratase: Mchl_2862. Then: Isocitrate <=> cis-Aconitate + H2O (R01900, EC 4.2.1.3). Catalysed by aconitate hydratase: Mchl_2862. Alternatively: Citrate <=> Isocitrate (R01324, EC 4.2.1.3). Catalysed by aconitate hydratase: Mchl_2862.
(3) Isocitrate => 2-Oxoglutarate. Isocitrate + NADP+ <=> Oxalosuccinate + NADPH + H+ (R01899, EC 1.1.1.42). Catalysed by isocitrate dehydrogenase: Mchl_3463. Then: Oxalosuccinate <=> 2-Oxoglutarate + CO2 (R00268, EC 1.1.1.42). Catalysed by isocitrate dehydrogenase: Mchl_3463. Alternatively: Isocitrate + NADP+ <=> 2-Oxoglutarate + CO2 + NADPH + H+ (R00267, EC 1.1.1.42). Catalysed by isocitrate dehydrogenase: Mchl_3463.
(4) 2-Oxoglutarate + Enzyme N6-(lipoyl)lysine => [Dihydrolipoyllysine-residue succinyltransferase] S-succinyldihydrolipoyllysine. 2-Oxoglutarate + Thiamin diphosphate <=> 3-Carboxy-1-hydroxypropyl-ThPP + CO2 (R00621, EC 1.2.4.2). Catalysed by 2-oxoglutarate dehydrogenase E1 component: Mchl_1928. Then: 3-Carboxy-1-hydroxypropyl-ThPP + Enzyme N6-(lipoyl)lysine <=> [Dihydrolipoyllysine-residue succinyltransferase] S-succinyldihydrolipoyllysine + Thiamin diphosphate (R03316, EC 1.2.4.2). Catalysed by 2-oxoglutarate dehydrogenase E1 component: Mchl_1928. Alternatively: 2-Oxoglutarate + Enzyme N6-(lipoyl)lysine <=> [Dihydrolipoyllysine-residue succinyltransferase] S-succinyldihydrolipoyllysine + CO2 (R01700, EC 1.2.4.2). Catalysed by 2-oxoglutarate dehydrogenase E1 component: Mchl_1928.
(5) [Dihydrolipoyllysine-residue succinyltransferase] S-succinyldihydrolipoyllysine => Succinyl-CoA + Enzyme N6-(dihydrolipoyl)lysine. Succinyl-CoA + Enzyme N6-(dihydrolipoyl)lysine <=> CoA + [Dihydrolipoyllysine-residue succinyltransferase] S-succinyldihydrolipoyllysine (R02570, EC 2.3.1.61). Catalysed by 2-oxoglutarate dehydrogenase E2 component (dihydrolipoamide succinyltransferase): Mchl_1929.
(6) Enzyme N6-(dihydrolipoyl)lysine => Enzyme N6-(lipoyl)lysine. Enzyme N6-(dihydrolipoyl)lysine + NAD+ <=> Enzyme N6-(lipoyl)lysine + NADH + H+ (R07618, EC 1.8.1.4). Catalysed by dihydrolipoyl dehydrogenase: Mchl_1930, Mchl_3018, Mchl_4448.
(7) Succinyl-CoA <=> Succinate. ATP + Succinate + CoA <=> ADP + Orthophosphate + Succinyl-CoA (R00405, EC 6.2.1.5). Catalysed by succinyl-CoA synthetase alpha subunit: Mchl_1927, Mchl_4206; succinyl-CoA synthetase beta subunit: Mchl_1926, Mchl_4207.
(8) Succinate <=> Fumarate. Quinone + Succinate <=> Hydroquinone + Fumarate (R02164, EC 1.3.5.1). Catalysed by succinate dehydrogenase flavoprotein subunit: Mchl_3894; succinate dehydrogenase iron-sulfur subunit: Mchl_3896; succinate dehydrogenase cytochrome b subunit: Mchl_3892; succinate dehydrogenase membrane anchor subunit: Mchl_3893.
(9) Fumarate <=> (S)-Malate. (S)-Malate <=> Fumarate + H2O (R01082, EC 4.2.1.2). Catalysed by fumarate hydratase, class II: Mchl_1724, Mchl_2891.
(10) (S)-Malate => Oxaloacetate. Reaction R00342 (Mchl_1925), as in step 7 of module M00346. Alternatively: (S)-Malate + Quinone <=> Oxaloacetate + Hydroquinone (R00361, EC 1.1.5.4). Catalysed by malate dehydrogenase (quinone): Mchl_1788.

## Glycolysis, core module involving three-carbon compounds (module M00002, complete in this genome)
(1) Glycerone phosphate <=> D-Glyceraldehyde 3-phosphate. D-Glyceraldehyde 3-phosphate <=> Glycerone phosphate (R01015, EC 5.3.1.1). Catalysed by triosephosphate isomerase (TIM): Mchl_5129.
(2) D-Glyceraldehyde 3-phosphate <=> 3-Phospho-D-glyceroyl phosphate. D-Glyceraldehyde 3-phosphate + Orthophosphate + NAD+ <=> 3-Phospho-D-glyceroyl phosphate + NADH + H+ (R01061, EC 1.2.1.12). Catalysed by glyceraldehyde 3-phosphate dehydrogenase (phosphorylating): Mchl_2643.
(3) 3-Phospho-D-glyceroyl phosphate <=> 3-Phospho-D-glycerate. ATP + 3-Phospho-D-glycerate <=> ADP + 3-Phospho-D-glyceroyl phosphate (R01512, EC 2.7.2.3). Catalysed by phosphoglycerate kinase: Mchl_2645.
(4) 3-Phospho-D-glycerate <=> 2-Phospho-D-glycerate. 2-Phospho-D-glycerate <=> 3-Phospho-D-glycerate (R01518, EC 5.4.2.11). Catalysed by 2,3-bisphosphoglycerate-dependent phosphoglycerate mutase: Mchl_1520, Mchl_2729; 2,3-bisphosphoglycerate-dependent phosphoglycerate mutase: Mchl_5585.
(5) 2-Phospho-D-glycerate <=> Phosphoenolpyruvate. Reaction R00658 (Mchl_3012), as in step 5 of module M00346.
(6) Phosphoenolpyruvate => Pyruvate. ATP + Pyruvate <=> ADP + Phosphoenolpyruvate (R00200, EC 2.7.1.40). Catalysed by pyruvate kinase: Mchl_1043, Mchl_2971.

## Entner-Doudoroff pathway, glucose-6P => glyceraldehyde-3P + pyruvate (module M00008, complete in this genome)
(1) beta-D-Glucose 6-phosphate => D-Glucono-1,5-lactone 6-phosphate. Reaction R02736 (Mchl_0480, Mchl_1794, Mchl_2746), as in step 1 of module M00004.
(2) D-Glucono-1,5-lactone 6-phosphate => 6-Phospho-D-gluconate. Reaction R02035 (Mchl_5294), as in step 2 of module M00004.
(3) 6-Phospho-D-gluconate => 2-Dehydro-3-deoxy-6-phospho-D-gluconate. 6-Phospho-D-gluconate <=> 2-Dehydro-3-deoxy-6-phospho-D-gluconate + H2O (R02036, EC 4.2.1.12). Catalysed by phosphogluconate dehydratase: Mchl_2284.
(4) 2-Dehydro-3-deoxy-6-phospho-D-gluconate <=> D-Glyceraldehyde 3-phosphate + Pyruvate (R05605, EC 4.1.2.14). Catalysed by 2-dehydro-3-deoxyphosphogluconate aldolase / (4S)-4-hydroxy-2-oxoglutarate aldolase: Mchl_2283.

## Glycine cleavage system (module M00621, complete in this genome)
(1) Glycine + Lipoylprotein <=> [Protein]-S8-aminomethyldihydrolipoyllysine + CO2 (R03425, EC 1.4.4.2). Catalysed by glycine cleavage system P protein (glycine dehydrogenase): Mchl_0812.
(2) [Protein]-S8-aminomethyldihydrolipoyllysine + Tetrahydrofolate <=> Dihydrolipoylprotein + 5,10-Methylenetetrahydrofolate + Ammonia (R04125, EC 2.1.2.10). Catalysed by glycine cleavage system T protein (aminomethyltransferase): Mchl_0814.
(3) Dihydrolipoylprotein => Lipoylprotein. Dihydrolipoylprotein + NAD+ <=> Lipoylprotein + NADH + H+ (R03815, EC 1.8.1.4). Catalysed by dihydrolipoyl dehydrogenase: Mchl_1930, Mchl_3018, Mchl_4448.
(4) From the substrate of step 2: Glycine + Tetrahydrofolate => Ammonia + 5,10-Methylenetetrahydrofolate. Glycine + Tetrahydrofolate + NAD+ <=> 5,10-Methylenetetrahydrofolate + Ammonia + CO2 + NADH + H+ (R01221, EC 1.4.1.27). Catalysed by glycine cleavage system P protein (glycine dehydrogenase): Mchl_0812; dihydrolipoyl dehydrogenase: Mchl_1930, Mchl_3018, Mchl_4448; glycine cleavage system T protein (aminomethyltransferase): Mchl_0814; glycine cleavage system H protein: Mchl_0813.

## Serine biosynthesis, glycerate-3P => serine (module M00020, complete in this genome)
(1) 3-Phospho-D-glycerate => 3-Phosphonooxypyruvate. 3-Phospho-D-glycerate + NAD+ <=> 3-Phosphonooxypyruvate + NADH + H+ (R01513, EC 1.1.1.95). Catalysed by D-3-phosphoglycerate dehydrogenase / 2-oxoglutarate reductase: Mchl_0157, Mchl_0672.
(2) 3-Phosphonooxypyruvate => O-Phospho-L-serine. O-Phospho-L-serine + 2-Oxoglutarate <=> 3-Phosphonooxypyruvate + L-Glutamate (R04173, EC 2.6.1.52). Catalysed by phosphoserine aminotransferase: Mchl_0670, Mchl_5460.
(3) O-Phospho-L-serine => L-Serine. O-Phospho-L-serine + H2O <=> L-Serine + Orthophosphate (R00582, EC 3.1.3.3). Catalysed by phosphoserine phosphatase: Mchl_2882.

## Propanoyl-CoA metabolism, propanoyl-CoA => succinyl-CoA (module M00741, complete in this genome)
(1) Propanoyl-CoA => (S)-Methylmalonyl-CoA. ATP + Propanoyl-CoA + HCO3- <=> ADP + Orthophosphate + (S)-Methylmalonyl-CoA (R01859, EC 6.4.1.3). Catalysed by propionyl-CoA carboxylase alpha subunit: Mchl_3221; propionyl-CoA carboxylase beta subunit: Mchl_0326.
(2) (S)-Methylmalonyl-CoA => (R)-Methylmalonyl-CoA. (R)-Methylmalonyl-CoA <=> (S)-Methylmalonyl-CoA (R02765, EC 5.1.99.1). Catalysed by methylmalonyl-CoA/ethylmalonyl-CoA epimerase: Mchl_1198.
(3) (R)-Methylmalonyl-CoA <=> Succinyl-CoA (R00833, EC 5.4.99.2). Catalysed by methylmalonyl-CoA mutase: Mchl_2665, Mchl_5261.

## Cysteine biosynthesis, serine => cysteine (module M00021, complete in this genome)
(1) L-Serine => O-Acetyl-L-serine. L-Serine + Acetyl-CoA <=> O-Acetyl-L-serine + CoA (R00586, EC 2.3.1.30). Catalysed by serine O-acetyltransferase: Mchl_1336, Mchl_2387.
(2) O-Acetyl-L-serine + Hydrogen sulfide => L-Cysteine. O-Acetyl-L-serine + Hydrogen sulfide <=> L-Cysteine + Acetate (R00897, EC 2.5.1.47). Catalysed by cysteine synthase: Mchl_0204, Mchl_0937, Mchl_1666.

## Phosphate acetyltransferase-acetate kinase pathway, acetyl-CoA => acetate (module M00579, complete in this genome)
(1) Acetyl-CoA <=> Acetyl phosphate. Acetyl-CoA + Orthophosphate <=> CoA + Acetyl phosphate (R00230, EC 2.3.1.8). Catalysed by phosphate acetyltransferase: Mchl_1294.
(2) Acetyl phosphate <=> Acetate. ATP + Acetate <=> ADP + Acetyl phosphate (R00315, EC 2.7.2.1). Catalysed by acetate kinase: Mchl_0498, Mchl_1295, Mchl_4216.

## CAM (Crassulacean acid metabolism), light (module M00169, complete in this genome)
(1) (S)-Malate <=> Pyruvate + CO2. (S)-Malate + NADP+ <=> Pyruvate + CO2 + NADPH + H+ (R00216, EC 1.1.1.40). Catalysed by malate dehydrogenase (oxaloacetate-decarboxylating)(NADP+): Mchl_0787.
(2) Pyruvate => Phosphoenolpyruvate. ATP + Pyruvate + Orthophosphate <=> AMP + Phosphoenolpyruvate + Diphosphate (R00206, EC 2.7.9.1). Catalysed by pyruvate, orthophosphate dikinase: Mchl_3117.

## Ethylmalonyl pathway (module M00373, partly present)
(1) Acetyl-CoA <=> Acetoacetyl-CoA. 2 Acetyl-CoA <=> CoA + Acetoacetyl-CoA (R00238, EC 2.3.1.9). Catalysed by acetyl-CoA C-acetyltransferase: Mchl_3568, Mchl_3777.
(2) Acetoacetyl-CoA <=> (R)-3-Hydroxybutanoyl-CoA. (R)-3-Hydroxybutanoyl-CoA + NADP+ <=> Acetoacetyl-CoA + NADPH + H+ (R01977, EC 1.1.1.36). Catalysed by acetoacetyl-CoA reductase: Mchl_3778.
(3) (R)-3-Hydroxybutanoyl-CoA <=> Crotonoyl-CoA. (R)-3-Hydroxybutanoyl-CoA <=> Crotonoyl-CoA + H2O (R03027, EC 4.2.1.55). Catalysed by 3-hydroxybutyryl-CoA dehydratase: Mchl_3753.
(4) Crotonoyl-CoA => (2S)-Ethylmalonyl-CoA. (2S)-Ethylmalonyl-CoA + NADP+ <=> Crotonoyl-CoA + CO2 + NADPH + H+ (R09291, EC 1.3.1.85). Catalysed by crotonyl-CoA carboxylase/reductase: Mchl_0332.
(5) (2S)-Ethylmalonyl-CoA <=> (2R)-Ethylmalonyl-CoA (R09979, EC 5.1.99.1). Catalysed by methylmalonyl-CoA/ethylmalonyl-CoA epimerase: Mchl_1198.
(6) (2R)-Ethylmalonyl-CoA <=> (2S)-Methylsuccinyl-CoA (R09292, EC 5.4.99.63). Catalysed by ethylmalonyl-CoA mutase: Mchl_0334.
(7) (2S)-Methylsuccinyl-CoA => 2-Methylfumaryl-CoA. (2S)-Methylsuccinyl-CoA + Electron-transferring flavoprotein <=> 2-Methylfumaryl-CoA + Reduced electron-transferring flavoprotein (R09293, EC 1.3.8.12). Catalysed by (2S)-methylsuccinyl-CoA dehydrogenase: Mchl_2504.
(8) 2-Methylfumaryl-CoA <=> L-erythro-3-Methylmalyl-CoA. L-erythro-3-Methylmalyl-CoA <=> 2-Methylfumaryl-CoA + H2O (R05076, EC 4.2.1.148). Catalysed by 2-methylfumaryl-CoA hydratase: Mchl_4075.
(9) L-erythro-3-Methylmalyl-CoA <=> Propanoyl-CoA + Glyoxylate. Propanoyl-CoA + Glyoxylate <=> L-erythro-3-Methylmalyl-CoA (R00934, EC 4.1.3.24). Catalysed by malyl-CoA/(S)-citramalyl-CoA lyase: Mchl_2138, Mchl_4285.
(10) Glyoxylate <=> L-Malyl-CoA. Reaction R00473 (Mchl_2138, Mchl_4285), as in step 9 of module M00346.
(11) L-Malyl-CoA => (S)-Malate. Reaction R10612. No gene is listed for this step.
(12) From the product of step 9: Propanoyl-CoA => (S)-Methylmalonyl-CoA. Reaction R01859 (Mchl_3221, Mchl_0326), as in step 1 of module M00741.
(13) (S)-Methylmalonyl-CoA => (R)-Methylmalonyl-CoA. Reaction R02765 (Mchl_1198), as in step 2 of module M00741.
(14) (R)-Methylmalonyl-CoA => Succinyl-CoA. Reaction R00833 (Mchl_2665, Mchl_5261), as in step 3 of module M00741.

## Reductive pentose phosphate cycle (Calvin cycle) (module M00165, partly present)
(1) CO2 + D-Ribulose 1,5-bisphosphate => 3-Phospho-D-glycerate. Reaction R00024. No gene is listed for this step.
(2) 3-Phospho-D-glycerate <=> 3-Phospho-D-glyceroyl phosphate. Reaction R01512 (Mchl_2645), as in step 3 of module M00002.
(3) 3-Phospho-D-glyceroyl phosphate <=> D-Glyceraldehyde 3-phosphate. Reaction R01061 (Mchl_2643), as in step 2 of module M00002.
(4) D-Glyceraldehyde 3-phosphate <=> Glycerone phosphate. Reaction R01015 (Mchl_5129), as in step 1 of module M00002.
(5) D-Glyceraldehyde 3-phosphate + Glycerone phosphate <=> D-Fructose 1,6-bisphosphate. D-Fructose 1,6-bisphosphate <=> Glycerone phosphate + D-Glyceraldehyde 3-phosphate (R01068, EC 4.1.2.13). Catalysed by fructose-bisphosphate aldolase, class II: Mchl_2646.
(6) D-Fructose 1,6-bisphosphate => D-Fructose 6-phosphate. D-Fructose 1,6-bisphosphate + H2O <=> D-Fructose 6-phosphate + Orthophosphate (R00762, EC 3.1.3.11). Catalysed by fructose-1,6-bisphosphatase I: Mchl_0943; fructose-1,6-bisphosphatase II / sedoheptulose-1,7-bisphosphatase: Mchl_2242.
(7) D-Fructose 6-phosphate + D-Glyceraldehyde 3-phosphate <=> D-Erythrose 4-phosphate + D-Xylulose 5-phosphate. Reaction R01067 (Mchl_2366, Mchl_2367, Mchl_4964), as in step 8 of module M00004.
(8) D-Erythrose 4-phosphate + Glycerone phosphate => Sedoheptulose 1,7-bisphosphate. Sedoheptulose 1,7-bisphosphate <=> Glycerone phosphate + D-Erythrose 4-phosphate (R01829, EC 4.1.2.13). Catalysed by fructose-bisphosphate aldolase, class II: Mchl_2646.
(9) From the product of step 7: D-Erythrose 4-phosphate + D-Fructose 6-phosphate <=> Sedoheptulose 7-phosphate + D-Glyceraldehyde 3-phosphate. Reaction R08575 (Mchl_4965), as in step 7 of module M00004.
(10) From the product of step 8: Sedoheptulose 1,7-bisphosphate => Sedoheptulose 7-phosphate. Sedoheptulose 1,7-bisphosphate + H2O <=> Sedoheptulose 7-phosphate + Orthophosphate (R01845, EC 3.1.3.11, 3.1.3.37). Catalysed by fructose-1,6-bisphosphatase II / sedoheptulose-1,7-bisphosphatase: Mchl_2242.
(11) Sedoheptulose 7-phosphate + D-Glyceraldehyde 3-phosphate <=> D-Ribose 5-phosphate + D-Xylulose 5-phosphate. Reaction R01641 (Mchl_2366, Mchl_2367, Mchl_4964), as in step 6 of module M00004.
(12) D-Ribose 5-phosphate <=> D-Ribulose 5-phosphate. Reaction R01056 (Mchl_2573), as in step 5 of module M00004.
(13) From the product of step 11: D-Xylulose 5-phosphate <=> D-Ribulose 5-phosphate. Reaction R01529 (Mchl_0954), as in step 4 of module M00004.
(14) D-Ribulose 5-phosphate => D-Ribulose 1,5-bisphosphate. ATP + D-Ribulose 5-phosphate <=> ADP + D-Ribulose 1,5-bisphosphate (R01523, EC 2.7.1.19). Catalysed by phosphoribulokinase: Mchl_0944.

## 3-Hydroxypropionate bi-cycle (module M00376, partly present)
(1) Acetyl-CoA => Malonyl-CoA. ATP + Acetyl-CoA + HCO3- <=> ADP + Orthophosphate + Malonyl-CoA (R00742, EC 6.4.1.2). Catalysed by acetyl-CoA carboxylase, biotin carboxylase subunit: Mchl_1225; acetyl-CoA carboxylase carboxyl transferase subunit alpha: Mchl_5198; acetyl-CoA carboxylase carboxyl transferase subunit beta: Mchl_4909; acetyl-CoA carboxylase biotin carboxyl carrier protein: Mchl_1224.
(2) Malonyl-CoA => 3-Oxopropanoate. Reaction R00740. No gene is listed for this step.
(3) 3-Oxopropanoate => 3-Hydroxypropanoate. Reaction R09289. No gene is listed for this step.
(4) 3-Hydroxypropanoate => 3-Hydroxypropionyl-CoA. Reaction R09286. No gene is listed for this step.
(5) 3-Hydroxypropionyl-CoA => Propenoyl-CoA. 3-Hydroxypropionyl-CoA <=> Propenoyl-CoA + H2O (R03045, EC 4.2.1.17). Catalysed by 3-hydroxyacyl-CoA dehydrogenase / enoyl-CoA hydratase / 3-hydroxybutyryl-CoA epimerase: Mchl_3565.
(6) Propenoyl-CoA => Propanoyl-CoA. Reaction R00919. No gene is listed for this step.
(7) Propanoyl-CoA => (S)-Methylmalonyl-CoA. Reaction R01859 (Mchl_3221, Mchl_0326), as in step 1 of module M00741.
(8) (S)-Methylmalonyl-CoA => (R)-Methylmalonyl-CoA. Reaction R02765 (Mchl_1198), as in step 2 of module M00741.
(9) (R)-Methylmalonyl-CoA => Succinyl-CoA. Reaction R00833 (Mchl_2665, Mchl_5261), as in step 3 of module M00741.
(10) Succinyl-CoA <=> Succinate. Reaction R00406. No gene is listed for this step.
(11) Succinate <=> Fumarate. Reaction R02164 (Mchl_3894, Mchl_3896, Mchl_3892, Mchl_3893), as in step 8 of module M00009.
(12) Fumarate <=> (S)-Malate. Reaction R01082 (Mchl_1724, Mchl_2891), as in step 9 of module M00009.
(13) (S)-Malate <=> L-Malyl-CoA. Reaction R00406. No gene is listed for this step.
(14) L-Malyl-CoA <=> Acetyl-CoA + Glyoxylate. Reaction R00473 (Mchl_2138, Mchl_4285), as in step 9 of module M00346.
(15) From the product of step 6: Propanoyl-CoA <=> L-erythro-3-Methylmalyl-CoA. Reaction R00934 (Mchl_2138, Mchl_4285), as in step 9 of module M00373.
(16) L-erythro-3-Methylmalyl-CoA <=> 2-Methylfumaryl-CoA. Reaction R05076 (Mchl_4075), as in step 8 of module M00373.
(17) 2-Methylfumaryl-CoA => 3-Methylfumaryl-CoA. Reaction R09283. No gene is listed for this step.
(18) 3-Methylfumaryl-CoA => (3S)-Citramalyl-CoA. Reaction R09282. No gene is listed for this step.
(19) (3S)-Citramalyl-CoA <=> Acetyl-CoA + Pyruvate (R00237, EC 4.1.3.25). Catalysed by malyl-CoA/(S)-citramalyl-CoA lyase: Mchl_2138, Mchl_4285.

## Photorespiration (module M00532, partly present)
(1) D-Ribulose 1,5-bisphosphate => 2-Phosphoglycolate + 3-Phospho-D-glycerate. Reaction R03140. No gene is listed for this step.
(2) 2-Phosphoglycolate => Glycolate. Reaction R01334. No gene is listed for this step.
(3) Glycolate + Oxygen => Glyoxylate + Hydrogen peroxide. Reaction R00475. No gene is listed for this step.
(4) Hydrogen peroxide => Oxygen. 2 Hydrogen peroxide <=> Oxygen + 2 H2O (R00009, EC 1.11.1.6). Catalysed by catalase: Mchl_0174, Mchl_0333, Mchl_2589, Mchl_3534.
(5) From the product of step 3: Glyoxylate + L-Glutamate => 2-Oxoglutarate + Glycine. Glycine + 2-Oxoglutarate <=> Glyoxylate + L-Glutamate (R00372, EC 2.6.1.44). Catalysed by alanine-glyoxylate transaminase / serine-glyoxylate transaminase / serine-pyruvate transaminase: Mchl_2131, Mchl_4570.
- Alternative to step 5: Glyoxylate => Glycine. L-Alanine + Glyoxylate <=> Pyruvate + Glycine (R00369, EC 2.6.1.44). Catalysed by alanine-glyoxylate transaminase / serine-glyoxylate transaminase / serine-pyruvate transaminase: Mchl_2131, Mchl_4570.
(6) Glycine => L-Serine. Reaction R00945 (Mchl_3495), as in step 1 of module M00346.
(7) L-Serine + Glyoxylate => Hydroxypyruvate + Glycine. Reaction R00588 (Mchl_2131, Mchl_4570), as in step 2 of module M00346.
(8) Hydroxypyruvate => D-Glycerate. Reaction R01388 (Mchl_2132), as in step 3 of module M00346.
(9) D-Glycerate => 3-Phospho-D-glycerate. Reaction R01514. No gene is listed for this step.
(10) From the product of step 7: Glycine => Ammonia. Reaction R01221 (Mchl_0812, Mchl_1930, Mchl_3018, Mchl_4448, Mchl_0814, Mchl_0813), as in step 4 of module M00621.

## Further reactions
- Crotonoyl-CoA <=> (S)-3-Hydroxybutanoyl-CoA. (S)-3-Hydroxybutanoyl-CoA <=> Crotonoyl-CoA + H2O (R03026, EC 4.2.1.17). Catalysed by 3-hydroxyacyl-CoA dehydrogenase / enoyl-CoA hydratase / 3-hydroxybutyryl-CoA epimerase: Mchl_3565.
- (S)-3-Hydroxybutanoyl-CoA <=> Acetoacetyl-CoA. (S)-3-Hydroxybutanoyl-CoA + NAD+ <=> Acetoacetyl-CoA + NADH + H+ (R01975, EC 1.1.1.35). Catalysed by 3-hydroxyacyl-CoA dehydrogenase / enoyl-CoA hydratase / 3-hydroxybutyryl-CoA epimerase: Mchl_3565.
- alpha-D-Glucose => alpha-D-Glucose 6-phosphate. ATP + alpha-D-Glucose <=> ADP + alpha-D-Glucose 6-phosphate (R01786, EC 2.7.1.2). Catalysed by glucokinase: Mchl_4862.
- CO2 <=> Formylmethanofuran. Formylmethanofuran + 2 Oxidized ferredoxin + H2O <=> Methanofuran + 2 Reduced ferredoxin + CO2 + 2 H+ (R03015, EC 1.2.7.12). Catalysed by formylmethanofuran dehydrogenase subunit A: Mchl_2161; formylmethanofuran dehydrogenase subunit B: Mchl_2162; formylmethanofuran dehydrogenase subunit C: Mchl_2159.
- Formylmethanofuran => 5-Formyl-5,6,7,8-tetrahydromethanopterin. Formylmethanofuran + 5,6,7,8-Tetrahydromethanopterin <=> Methanofuran + 5-Formyl-5,6,7,8-tetrahydromethanopterin (R03390, EC 2.3.1.101). Catalysed by formylmethanofuran--tetrahydromethanopterin N-formyltransferase: Mchl_2160.
- 5-Formyl-5,6,7,8-tetrahydromethanopterin <=> 5,10-Methenyltetrahydromethanopterin. 5,10-Methenyltetrahydromethanopterin + H2O <=> 5-Formyl-5,6,7,8-tetrahydromethanopterin + H+ (R03464, EC 3.5.4.27). Catalysed by methenyltetrahydromethanopterin cyclohydrolase: Mchl_2166.
- 5-Methyl-5,6,7,8-tetrahydromethanopterin + Coenzyme M => 2-(Methylthio)ethanesulfonate. 5-Methyl-5,6,7,8-tetrahydromethanopterin + Coenzyme M + 2 Sodium cation(side 1) <=> 5,6,7,8-Tetrahydromethanopterin + 2-(Methylthio)ethanesulfonate + 2 Sodium cation(side 2) (R04347, EC 7.2.1.4). Catalysed by tetrahydromethanopterin S-methyltransferase subunit H: Mchl_5727.
- Acetate => Acetyl-CoA. ATP + Acetate + CoA <=> AMP + Diphosphate + Acetyl-CoA (R00235, EC 6.2.1.1). Catalysed by acetyl-CoA synthetase: Mchl_2785, Mchl_4898.
- Formate + Tetrahydrofolate => 10-Formyltetrahydrofolate. Tetrahydrofolate + Formate + ATP <=> ADP + Orthophosphate + 10-Formyltetrahydrofolate (R00943, EC 6.3.4.3). Catalysed by formate--tetrahydrofolate ligase: Mchl_0447.
- 10-Formyltetrahydrofolate => 5,10-Methenyltetrahydrofolate. 5,10-Methenyltetrahydrofolate + H2O <=> 10-Formyltetrahydrofolate + H+ (R01655, EC 3.5.4.9). Catalysed by methylenetetrahydrofolate dehydrogenase (NADP+) / methenyltetrahydrofolate cyclohydrolase: Mchl_5700; methenyltetrahydrofolate cyclohydrolase: Mchl_2134.
- 5,10-Methenyltetrahydrofolate => 5,10-Methylenetetrahydrofolate. 5,10-Methylenetetrahydrofolate + NADP+ <=> 5,10-Methenyltetrahydrofolate + NADPH (R01220, EC 1.5.1.5). Catalysed by methylenetetrahydrofolate dehydrogenase (NADP+) / methenyltetrahydrofolate cyclohydrolase: Mchl_5700.
- 5,10-Methylenetetrahydrofolate => 5-Methyltetrahydrofolate. 5-Methyltetrahydrofolate + NAD+ <=> 5,10-Methylenetetrahydrofolate + NADH + H+ (R07168, EC 1.5.1.54). Catalysed by methylenetetrahydrofolate reductase (NADH): Mchl_1881, Mchl_5726.
- 3-Oxopropanoate => Acetyl-CoA. 3-Oxopropanoate + CoA + NAD+ <=> Acetyl-CoA + CO2 + NADH + H+ (R00705, EC 1.2.1.18, 1.2.1.27). Catalysed by malonate-semialdehyde dehydrogenase (acetylating) / methylmalonate-semialdehyde dehydrogenase: Mchl_1444.
- 3-Oxopropanoate => Acetyl-CoA. 3-Oxopropanoate + CoA + NADP+ <=> Acetyl-CoA + CO2 + NADPH + H+ (R00706, EC 1.2.1.18). Catalysed by malonate-semialdehyde dehydrogenase (acetylating) / methylmalonate-semialdehyde dehydrogenase: Mchl_1444.
- Oxaloacetate => Phosphoenolpyruvate. ATP + Oxaloacetate <=> ADP + Phosphoenolpyruvate + CO2 (R00341, EC 4.1.1.49). Catalysed by phosphoenolpyruvate carboxykinase (ATP): Mchl_1921.
- Methanol => Formaldehyde. Methanol + 2 Ferricytochrome cL <=> Formaldehyde + 2 Ferrocytochrome cL + 2 H+ (R01146, EC 1.1.2.7). Catalysed by methanol dehydrogenase (cytochrome c) subunit 1: Mchl_4518; methanol dehydrogenase (cytochrome c) subunit 2: Mchl_4515.
- D-Ribose 5-phosphate <=> 5-Phospho-alpha-D-ribose 1-diphosphate. ATP + D-Ribose 5-phosphate <=> AMP + 5-Phospho-alpha-D-ribose 1-diphosphate (R01049, EC 2.7.6.1). Catalysed by ribose-phosphate pyrophosphokinase: Mchl_4185.
- (Z)-But-2-ene-1,2,3-tricarboxylate <=> (2S,3R)-3-Hydroxybutane-1,2,3-tricarboxylate. (2S,3R)-3-Hydroxybutane-1,2,3-tricarboxylate <=> (Z)-But-2-ene-1,2,3-tricarboxylate + H2O (R04425, EC 4.2.1.99). Catalysed by aconitate hydratase A / 2-methylisocitrate dehydratase: Mchl_2862.
- Pyruvate => Acetyl-CoA. Pyruvate + CoA + NAD+ <=> Acetyl-CoA + CO2 + NADH + H+ (R00209, EC 1.2.1.104). Catalysed by pyruvate dehydrogenase E1 component subunit alpha: Mchl_3014; pyruvate dehydrogenase E1 component subunit beta: Mchl_3015; dihydrolipoyl dehydrogenase: Mchl_1930, Mchl_3018, Mchl_4448; pyruvate dehydrogenase E2 component (dihydrolipoyllysine-residue acetyltransferase): Mchl_3017.
- (S)-3-Hydroxybutanoyl-CoA <=> Acetoacetyl-CoA. (S)-3-Hydroxybutanoyl-CoA + NADP+ <=> Acetoacetyl-CoA + NADPH + H+ (R01976, EC 1.1.1.157). Catalysed by 3-hydroxybutyryl-CoA dehydrogenase: Mchl_1824.
- 2-Oxoglutarate => Succinyl-CoA. 2-Oxoglutarate + CoA + NAD+ <=> Succinyl-CoA + CO2 + NADH + H+ (R08549, EC 1.2.1.105). Catalysed by 2-oxoglutarate dehydrogenase E1 component: Mchl_1928; dihydrolipoyl dehydrogenase: Mchl_1930, Mchl_3018, Mchl_4448; 2-oxoglutarate dehydrogenase E2 component (dihydrolipoamide succinyltransferase): Mchl_1929.
- alpha-D-Glucose 6-phosphate <=> beta-D-Fructose 6-phosphate (R02740, EC 5.3.1.9). Catalysed by transaldolase / glucose-6-phosphate isomerase: Mchl_4965.
- L-Serine => Ammonia + Pyruvate. L-Serine <=> Pyruvate + Ammonia (R00220, EC 4.3.1.17, 4.3.1.19). Catalysed by L-serine dehydratase: Mchl_4035; threonine dehydratase: Mchl_3256.
- Formylmethanofuran => Formate. Formylmethanofuran + H2O <=> Formate + Methanofuran (R08060, EC 1.2.7.12). Catalysed by formylmethanofuran dehydrogenase subunit A: Mchl_2161; formylmethanofuran dehydrogenase subunit B: Mchl_2162; formylmethanofuran dehydrogenase subunit C: Mchl_2159.
- Formate => CO2. Formate + NAD+ <=> H+ + CO2 + NADH (R00519, EC 1.17.1.9). Catalysed by formate dehydrogenase major subunit: Mchl_0421, Mchl_4869, Mchl_5043; formate dehydrogenase iron-sulfur subunit: Mchl_0422, Mchl_4868; formate dehydrogenase subunit delta: Mchl_4870; formate dehydrogenase subunit gamma: Mchl_0423, Mchl_4867; formate dehydrogenase beta subunit: Mchl_5042.
- 5,10-Methylenetetrahydromethanopterin => 5,10-Methenyltetrahydromethanopterin. 5,10-Methylenetetrahydromethanopterin + NADP+ <=> 5,10-Methenyltetrahydromethanopterin + NADPH (R08059, EC 1.5.1.-). Catalysed by methylene-tetrahydromethanopterin dehydrogenase: Mchl_2164.
- Links Coenzyme M + 5-Methyl-H4SPT and 2-(Methylthio)ethanesulfonate + Tetrahydrosarcinapterin. 5-Methyl-H4SPT + Coenzyme M + 2 Sodium cation(side 1) <=> Tetrahydrosarcinapterin + 2-(Methylthio)ethanesulfonate + 2 Sodium cation(side 2) (R12291, EC 7.2.1.4). Catalysed by tetrahydromethanopterin S-methyltransferase subunit H: Mchl_5727.
- D-Gluconic acid => 6-Phospho-D-gluconate. ATP + D-Gluconic acid <=> ADP + 6-Phospho-D-gluconate (R01737, EC 2.7.1.12). Catalysed by gluconokinase: Mchl_3771.
- Formaldehyde => 5,10-Methylenetetrahydromethanopterin. 5,6,7,8-Tetrahydromethanopterin + Formaldehyde <=> 5,10-Methylenetetrahydromethanopterin + H2O (R08058, EC 4.2.1.147). Catalysed by 5,6,7,8-tetrahydromethanopterin hydro-lyase: Mchl_1725, Mchl_2169, Mchl_3465.
- Formamide => Formate + Ammonia. Formamide + H2O <=> Formate + Ammonia (R00524, EC 3.5.1.49). Catalysed by formamidase: Mchl_2023, Mchl_3684.
- D-Glucono-1,5-lactone => D-Gluconic acid. D-Glucono-1,5-lactone + H2O <=> D-Gluconic acid (R01519, EC 3.1.1.17). Catalysed by gluconolactonase: Mchl_0623.

## Modules complete in this genome
- Serine biosynthesis, glycerate-3P => serine (M00020)
- Cysteine biosynthesis, serine => cysteine (M00021)
- Formaldehyde assimilation, serine pathway (M00346)
- Citrate cycle, first carbon oxidation, oxaloacetate => 2-oxoglutarate (M00010)
- Citrate cycle, second carbon oxidation, 2-oxoglutarate => oxaloacetate (M00011)
- Glycolysis, core module involving three-carbon compounds (M00002)
- Pentose phosphate pathway (Pentose phosphate cycle) (M00004)
- PRPP biosynthesis, ribose-5P => PRPP (M00005)
- Pentose phosphate pathway, oxidative phase, glucose-6P => ribulose-5P (M00006)
- Pentose phosphate pathway, non-oxidative phase, fructose-6P => ribose-5P (M00007)
- Entner-Doudoroff pathway, glucose-6P => glyceraldehyde-3P + pyruvate (M00008)
- Citrate cycle (TCA cycle, Krebs cycle) (M00009)
- Propanoyl-CoA metabolism, propanoyl-CoA => succinyl-CoA (M00741)
- Glycine cleavage system (M00621)
- Phosphate acetyltransferase-acetate kinase pathway, acetyl-CoA => acetate (M00579)
- CAM (Crassulacean acid metabolism), dark (M00168)
- Pyruvate oxidation, pyruvate => acetyl-CoA (M00307)
- CAM (Crassulacean acid metabolism), light (M00169)
